147206.0 (lanl/friendlyNets): Fructose and mannose metabolism
Organism: Collinsella stercoris
5 reactions and 9 genes.
The model file names no subsystems; reactions are grouped by the subsystem or pathway that their identifiers have in BiGG, VMH, KEGG or MetaCyc, so a group may be only a fragment of its pathway.

1. Protein-N(pai)-phosphohistidine:sugar N(pai)-phosphotransferase (rxn06578_c0), EC 2.7.1.69
   L-Sorbose + Protein N-pros-phosphohistidine <-> L-Sorbose 1P + Protein histidine  (cytosol)
   Genes: NQ498_RS05420 or NQ498_RS00480 or NQ498_RS02190 or NQ498_RS04280 or NQ498_RS04110 or NQ498_RS07595

2. ATP:D-fructose-1-phosphate 6-phosphotransferase (rxn01492_c0), EC 2.7.1.56
   ATP + D-fructose-1-phosphate -> ADP + H+ + D-fructose-1,6-bisphosphate  (cytosol)
   Genes: NQ498_RS05465

3. D-Fructose 1-phosphate D-glyceraldehyde-3-phosphate-lyase (rxn01870_c0), EC 4.1.2.13
   D-fructose-1-phosphate <-> D-Glyceraldehyde + Glycerone-phosphate  (cytosol)
   Genes: NQ498_RS02725 or fba

4. D-mannose-6-phosphate aldose-ketose-isomerase (rxn15270_c0), EC 5.3.1.8
   D-mannose-6-phosphate -> 6-O-phosphonato-beta-D-fructofuranose  (cytosol)

5. D-Mannitol-1-phosphate:NAD+ 5-oxidoreductase (rxn15354_c0), EC 1.1.1.140
   NAD + D-mannitol-1-phosphate -> NADH + H+ + 6-O-phosphonato-beta-D-fructofuranose  (cytosol)